A KEGG organism pathway
Organism: Candidatus Portiera aleyrodidarum MED (Bemisia tabaci) (Prokaryotes > Bacteria > other Gammaproteobacteria > Portiera)
The steps and any description are KEGG's general ones. This genome's genes are matched to them by orthology.

Genes
* O3E_01020: DNA polymerase III subunit alpha [K02337; EC 2.7.7.7]
* O3E_01570: DNA mismatch repair protein MutS [K03555]

The pathway described above: Mismatch repair - Candidatus Portiera aleyrodidarum MED (Bemisia tabaci)
KEGG pathway paly03430
Class: Genetic Information Processing > Replication and repair

DNA mismatch repair (MMR) is a highly conserved biological pathway that plays a key role in maintaining genomic stability. MMR corrects DNA mismatches generated during DNA replication, thereby preventing mutations from becoming permanent in dividing cells. MMR also suppresses homologous recombination and was recently shown to play a role in DNA damage signaling. Defects in MMR are associated with genome-wide instability, predisposition to certain types of cancer including HNPCC, resistance to certain chemotherapeutic agents, and abnormalities in meiosis and sterility in mammalian systems. The Escherichia coli MMR pathway has been extensively studied and is well characterized. In E. coli, the mismatch-activated MutS-MutL-ATP complex licenses MutH to incise the nearest unmethylated GATC sequence. UvrD and an exonuclease generate a gap. This gap is filled by pol III and DNA ligase. The GATC sites are then methylated by Dam. Several human MMR proteins have been identified based on their homology to E. coli MMR proteins. These include human homologs of MutS and MutL. Although E. coli MutS and MutL proteins are homodimers, human MutS and MutL homologs are heterodimers. The role of hemimethylated dGATC sites as a signal for strand discrimination is not conserved from E. coli to human. Human MMR is presumed to be nick-directed in vivo, and is thought to discriminate daughter and template strands using a strand-specific nick.
